# Metabolic pathways - Rhodococcus sp. BH4 (part 5 of 5)
KEGG pathway rhbh01100
Organism: Rhodococcus sp. BH4 (Prokaryotes > Bacteria > Actinomycetota > Rhodococcus)
Projected from a reference pathway through KEGG orthologs, so not all of it need apply to this organism.
Only part of this genome's gene assignments is listed here.

[Further reactions]
  (Indol-3-yl)acetamide <=> 3-Indoleacetonitrile. (Indol-3-yl)acetamide <=> 3-Indoleacetonitrile + H2O (R04020, EC 4.2.1.84). Catalysed by nitrile hydratase subunit alpha: A0W34_28690; nitrile hydratase subunit beta: A0W34_28695.
  Phenylacetyl-CoA <=> Phenylacetic acid. Phenylacetyl-CoA + H2O <=> Phenylacetic acid + CoA (R09840, EC 3.1.2.-). Catalysed by acyl-CoA thioesterase: A0W34_26675.
  3-Oxoadipate <=> 2-Maleylacetate. 3-Oxoadipate + NAD+ <=> 2-Maleylacetate + NADH + H+ (R02988, EC 1.3.1.32). Catalysed by maleylacetate reductase: A0W34_04170.
  3-Oxoadipate <=> 2-Maleylacetate. 3-Oxoadipate + NADP+ <=> 2-Maleylacetate + NADPH + H+ (R02989, EC 1.3.1.32). Catalysed by maleylacetate reductase: A0W34_04170.
  3,4-Dihydroxyphenylacetaldehyde <=> 3,4-Dihydroxyphenylacetate. 3,4-Dihydroxyphenylacetaldehyde + NAD+ + H2O <=> 3,4-Dihydroxyphenylacetate + NADH + H+ (R03300, EC 1.2.1.39). Catalysed by phenylacetaldehyde dehydrogenase: A0W34_08970.
  3-Hydroxyanthranilate <=> Cinnavalininate. 2 3-Hydroxyanthranilate + 4 Oxygen <=> Cinnavalininate + 2 Superoxide + 2 Hydrogen peroxide + 2 H+ (R02670, EC 1.11.1.21, 1.11.1.6). Catalysed by catalase: A0W34_02325; catalase-peroxidase: A0W34_05900.
  Nicotinate D-ribonucleotide <=> Nicotinate. Nicotinate D-ribonucleotide + Diphosphate + ADP + Orthophosphate <=> Nicotinate + 5-Phospho-alpha-D-ribose 1-diphosphate + ATP + H2O + H+ (R01724, EC 6.3.4.21). Catalysed by nicotinate phosphoribosyltransferase: A0W34_18525.
  Nicotinate <=> Nicotinamide. Nicotinamide + H2O <=> Nicotinate + Ammonia (R01268, EC 3.5.1.19). Catalysed by nicotinamidase/pyrazinamidase: A0W34_18530.
  Nicotinate D-ribonucleotide <=> Deamino-NAD+. Deamino-NAD+ + H2O <=> AMP + Nicotinate D-ribonucleotide (R03004, EC 3.6.1.22, 3.6.1.9). Catalysed by NAD+ diphosphatase: A0W34_10960; nucleoside triphosphate diphosphatase: A0W34_20595.
  Nicotinate D-ribonucleotide <=> Nicotinate D-ribonucleoside. Nicotinate D-ribonucleotide + H2O <=> Nicotinate D-ribonucleoside + Orthophosphate (R03346, EC 3.1.3.5). Catalysed by 5'-nucleotidase: A0W34_01585, A0W34_07045; 5'-nucleotidase: A0W34_07155.
  Nicotinate D-ribonucleoside <=> Nicotinate. Nicotinate D-ribonucleoside + Orthophosphate <=> Nicotinate + alpha-D-Ribose 1-phosphate + H+ (R02295, EC 2.4.2.1). Catalysed by purine-nucleoside phosphorylase: A0W34_10220.
  NAD+ <=> NADP+. ATP + NAD+ <=> ADP + NADP+ (R00104, EC 2.7.1.23). Catalysed by NAD+ kinase: ppnK (A0W34_15605).
  NAD+ <=> NADP+. NADPH + NAD+ <=> NADP+ + NADH (R00112, EC 1.6.1.1). Catalysed by NAD(P) transhydrogenase: A0W34_22860.
  NAD+ <=> NADP+. NADPH + NAD+ + H+ <=> NADP+ + NADH + H+ (R13176, EC 7.1.1.1). Catalysed by proton-translocating NAD(P)+ transhydrogenase subunit alpha: A0W34_19045, A0W34_19050; proton-translocating NAD(P)+ transhydrogenase subunit beta: A0W34_19040.
  dGDP <=> dGTP. dGTP + Pyruvate <=> dGDP + Phosphoenolpyruvate (R01858, EC 2.7.1.40). Catalysed by pyruvate kinase: A0W34_15970.
  dGDP <=> dGMP. ATP + dGMP <=> ADP + dGDP (R02090, EC 2.7.4.8). Catalysed by guanylate kinase: A0W34_14305.
  L-Alanine <=> D-Alanine (R00401, EC 5.1.1.1). Catalysed by alanine racemase: A0W34_09495.
  (1R,6S)-1,6-Dihydroxycyclohexa-2,4-diene-1-carboxylate <=> Benzoate. Benzoate + NADPH + H+ + Oxygen <=> (1R,6S)-1,6-Dihydroxycyclohexa-2,4-diene-1-carboxylate + NADP+ (R05622, EC 1.14.12.10). Catalysed by benzoate/toluate 1,2-dioxygenase subunit alpha: A0W34_26030; benzoate/toluate 1,2-dioxygenase subunit beta: A0W34_26035; benzoate/toluate 1,2-dioxygenase reductase component: A0W34_26040.
  4-Guanidinobutanamide <=> 4-Guanidinobutanoate. 4-Guanidinobutanamide + H2O <=> 4-Guanidinobutanoate + Ammonia (R03180, EC 3.5.1.4). Catalysed by amidase: A0W34_00835, amiE, A0W34_17730, A0W34_18425, A0W34_20335, A0W34_24065, A0W34_27545, A0W34_28550, A0W34_28685.
  Indole <=> L-Tryptophan. L-Serine + Indole <=> L-Tryptophan + H2O (R00674, EC 4.2.1.20). Catalysed by tryptophan synthase alpha chain: A0W34_16000; tryptophan synthase beta chain: A0W34_16005; tryptophan synthase beta chain: A0W34_04130.
  3-Dehydroshikimate <=> Shikimate. Shikimate + NAD+ <=> 3-Dehydroshikimate + NADH + H+ (R06847, EC 1.1.1.24). Catalysed by quinate/shikimate dehydrogenase (NAD+): A0W34_18120, A0W34_22620.
  D-Gluconic acid <=> 6-Phospho-D-gluconate. ATP + D-Gluconic acid <=> ADP + 6-Phospho-D-gluconate (R01737, EC 2.7.1.12). Catalysed by gluconokinase: A0W34_01505, A0W34_25490.
  O-Phospho-L-serine <=> L-Cysteine. O-Phospho-L-serine + Hydrogen sulfide <=> L-Cysteine + Orthophosphate (R07274, EC 2.5.1.47). Catalysed by cysteine synthase: A0W34_05200.
  Thiamine <=> 5-(2-Hydroxyethyl)-4-methylthiazole + 4-Amino-5-hydroxymethyl-2-methylpyrimidine. Thiamine + H2O <=> 4-Amino-5-hydroxymethyl-2-methylpyrimidine + 5-(2-Hydroxyethyl)-4-methylthiazole + H+ (R02133, EC 3.5.99.2). Catalysed by thiaminase (transcriptional activator TenA): A0W34_25275.
  4-Amino-5-aminomethyl-2-methylpyrimidine <=> 4-Amino-5-hydroxymethyl-2-methylpyrimidine. 4-Amino-5-aminomethyl-2-methylpyrimidine + H2O <=> 4-Amino-5-hydroxymethyl-2-methylpyrimidine + Ammonia (R09993, EC 3.5.99.2). Catalysed by thiaminase (transcriptional activator TenA): A0W34_25275.
  Androstenedione <=> Androsta-1,4-diene-3,17-dione. Androstenedione + Acceptor <=> Androsta-1,4-diene-3,17-dione + Reduced acceptor (R09884, EC 1.3.99.4). Catalysed by 3-oxosteroid 1-dehydrogenase: A0W34_16040.
  5-Methylbarbiturate <=> 3-Oxo-3-ureidoisobutyrate. 5-Methylbarbiturate + H2O <=> 3-Oxo-3-ureidoisobutyrate (R10777, EC 3.5.2.1). Catalysed by barbiturase: A0W34_28485.
  dTTP <=> dTMP. dTTP + H2O <=> dTMP + Diphosphate (R11323, EC 3.6.1.9). Catalysed by nucleoside triphosphate diphosphatase: A0W34_20595.
  Thymidine <=> dTMP. dTMP + H2O <=> Thymidine + Orthophosphate (R01569, EC 3.1.3.5). Catalysed by 5'-nucleotidase: A0W34_01585, A0W34_07045; 5'-nucleotidase: A0W34_07155.
  Pimeloyl-CoA <=> 6-Carboxyhex-2-enoyl-CoA. Pimeloyl-CoA + NAD+ <=> 6-Carboxyhex-2-enoyl-CoA + NADH + H+ (R05311, EC 1.3.1.62). Catalysed by pimeloyl-CoA dehydrogenase large subunit: A0W34_19535; pimeloyl-CoA dehydrogenase small subunit: A0W34_24145.
  3-Hydroxypimeloyl-CoA <=> 3-Oxopimeloyl-CoA. 3-Hydroxypimeloyl-CoA + NAD+ <=> 3-Oxopimeloyl-CoA + NADH + H+ (R05305, EC 1.1.1.35). Catalysed by 3-hydroxyacyl-CoA dehydrogenase / enoyl-CoA hydratase / 3-hydroxybutyryl-CoA epimerase: A0W34_02065, A0W34_31475.
  3-Oxopimeloyl-CoA <=> Glutaryl-CoA. 3-Oxopimeloyl-CoA + CoA <=> Glutaryl-CoA + Acetyl-CoA (R05586, EC 2.3.1.16). Catalysed by acetyl-CoA acyltransferase: A0W34_00810, A0W34_04250, A0W34_04410, A0W34_07005, A0W34_13435, A0W34_23675, A0W34_23720, A0W34_24495, A0W34_24505, A0W34_24895, A0W34_26300, A0W34_27065, A0W34_29665, A0W34_29965, A0W34_30305.
  (S)-Allantoin <=> (R)(-)-Allantoin (R03925, EC 5.1.99.3). Catalysed by allantoin racemase: A0W34_18475, A0W34_22935.
  Urea <=> HCO3-. Urea + 2 H2O <=> HCO3- + 2 Ammonia (R13420, EC 3.5.1.5). Catalysed by urease subunit alpha: ureC (A0W34_01475), ureC (A0W34_23190); urease subunit beta: A0W34_01470, A0W34_23195; urease subunit gamma: A0W34_01465, A0W34_23200.
  HCO3- <=> CO2. HCO3- + H+ <=> CO2 + H2O (R10092, EC 4.2.1.1). Catalysed by carbonic anhydrase: A0W34_03600, A0W34_11095, A0W34_22015, A0W34_31910.
  ADP-glucose <=> alpha-Maltose 1-phosphate. ADP-glucose + D-Glucose 1-phosphate <=> ADP + alpha-Maltose 1-phosphate (R11530, EC 2.4.1.342). Catalysed by alpha-maltose-1-phosphate synthase: A0W34_19910.
  Maltose <=> D-Glucose. Maltose + H2O <=> 2 D-Glucose (R00028, EC 3.2.1.20). Catalysed by alpha-glucosidase: A0W34_18235.
  4a-Hydroxytetrahydrobiopterin <=> Dihydrobiopterin. 4a-Hydroxytetrahydrobiopterin <=> Dihydrobiopterin + H2O (R04734, EC 4.2.1.96). Catalysed by 4a-hydroxytetrahydrobiopterin dehydratase: A0W34_20065.
  Tetrahydrobiopterin <=> 7,8-Dihydrobiopterin. Tetrahydrobiopterin + NADP+ <=> 7,8-Dihydrobiopterin + NADPH + H+ (R11765, EC 1.5.1.3). Catalysed by dihydrofolate reductase: A0W34_21420.
  Reduced FMN <=> FMN. Reduced FMN + NADP+ <=> FMN + NADPH + H+ (R05706, EC 1.5.1.38). Catalysed by FMN reductase: A0W34_23555.
  Reduced FMN <=> Dimethylbenzimidazole. Reduced FMN + Oxygen <=> Dimethylbenzimidazole + D-Erythrose 4-phosphate + H2O (R09083, EC 1.13.11.79). Catalysed by 5,6-dimethylbenzimidazole synthase: A0W34_11255.
  S-(Hydroxymethyl)glutathione <=> S-Formylglutathione. S-(Hydroxymethyl)glutathione + NAD+ <=> S-Formylglutathione + NADH + H+ (R06983, EC 1.1.1.284). Catalysed by S-(hydroxymethyl)glutathione dehydrogenase / alcohol dehydrogenase: A0W34_17475.
  Propanoate <=> Propanoyl-CoA. ATP + Propanoate + CoA <=> AMP + Diphosphate + Propanoyl-CoA (R00925, EC 6.2.1.1, 6.2.1.17). Catalysed by acetyl-CoA synthetase: A0W34_02575, A0W34_12075, A0W34_27700; propionyl-CoA synthetase: prpE (A0W34_21930).
  Propanoate <=> Propanoyl phosphate. ATP + Propanoate <=> ADP + Propanoyl phosphate (R01353, EC 2.7.2.1). Catalysed by acetate kinase: A0W34_07265.
  4-Aminobutyraldehyde <=> 4-Aminobutanoate. 4-Aminobutyraldehyde + NADP+ + H2O <=> 4-Aminobutanoate + NADPH + H+ (R01986, EC 1.2.1.3). Catalysed by aldehyde dehydrogenase (NAD+): A0W34_02705, A0W34_05250, A0W34_16150, A0W34_23760, A0W34_29525, A0W34_30045, A0W34_30215, A0W34_30360.
  4-Aminobutyraldehyde <=> 4-Aminobutanoate. 4-Aminobutyraldehyde + NAD+ + H2O <=> 4-Aminobutanoate + NADH + H+ (R02549, EC 1.2.1.3). Catalysed by aldehyde dehydrogenase (NAD+): A0W34_02705, A0W34_05250, A0W34_16150, A0W34_23760, A0W34_29525, A0W34_30045, A0W34_30215, A0W34_30360.
  3,4-Dihydroxymandelaldehyde <=> 3,4-Dihydroxyphenylethyleneglycol. 3,4-Dihydroxyphenylethyleneglycol + NAD+ <=> 3,4-Dihydroxymandelaldehyde + NADH + H+ (R04880, EC 1.1.1.1). Catalysed by S-(hydroxymethyl)glutathione dehydrogenase / alcohol dehydrogenase: A0W34_17475; alcohol dehydrogenase, propanol-preferring: A0W34_11525, A0W34_27365, A0W34_30920, A0W34_31410.
  3'-Phosphoadenylyl sulfate <=> Adenylyl sulfate. 3'-Phosphoadenylyl sulfate + H2O <=> Adenylyl sulfate + Orthophosphate (R00508, EC 3.1.3.7). Catalysed by 3'(2'), 5'-bisphosphate nucleotidase: A0W34_08130, A0W34_18795.
  Parapyruvate <=> Pyruvate. Parapyruvate <=> 2 Pyruvate (R00008, EC 4.1.3.17). Catalysed by 4-hydroxy-4-methyl-2-oxoglutarate aldolase: A0W34_01555.
  sn-Glycerol 3-phosphate <=> Glycerone phosphate. sn-Glycerol 3-phosphate + NAD+ <=> Glycerone phosphate + NADH + H+ (R00842, EC 1.1.1.94). Catalysed by glycerol-3-phosphate dehydrogenase (NAD(P)+): A0W34_25505.
  sn-Glycerol 3-phosphate <=> Glycerone phosphate. sn-Glycerol 3-phosphate + NADP+ <=> Glycerone phosphate + NADPH + H+ (R00844, EC 1.1.1.94). Catalysed by glycerol-3-phosphate dehydrogenase (NAD(P)+): A0W34_25505.
  sn-Glycerol 3-phosphate <=> Glycerol. ATP + Glycerol <=> ADP + sn-Glycerol 3-phosphate (R00847, EC 2.7.1.30). Catalysed by glycerol kinase: glpK (A0W34_10280), glpK (A0W34_22110).
  Acylglycerone phosphate <=> O-Alkylglycerone phosphate. Acylglycerone phosphate + Long-chain alcohol <=> O-Alkylglycerone phosphate + Long-chain acid anion (R04311, EC 2.5.1.26). Catalysed by alkyldihydroxyacetonephosphate synthase: A0W34_24130.
  Nitroalkane <=> Nitrite. Ethylnitronate + Oxygen + Reduced FMN <=> Acetaldehyde + Nitrite + FMN + H2O (R00025, EC 1.13.12.16). Catalysed by nitronate monooxygenase: A0W34_17885, A0W34_24910, A0W34_27940, A0W34_30145, A0W34_30340.
  4-Carboxy-4-hydroxy-2-oxoadipate <=> Oxaloacetate. 4-Carboxy-4-hydroxy-2-oxoadipate <=> Oxaloacetate + Pyruvate (R00350, EC 4.1.3.17). Catalysed by 4-hydroxy-4-methyl-2-oxoglutarate aldolase: A0W34_01555.
  Formamide <=> Ammonia. Formamide + H2O <=> Formate + Ammonia (R00524, EC 3.5.1.49). Catalysed by formamidase: A0W34_07740.
  L-Asparagine <=> L-Aspartate. ATP + L-Aspartate + L-Glutamine + H2O <=> AMP + Diphosphate + L-Asparagine + L-Glutamate (R00578, EC 6.3.5.4). Catalysed by asparagine synthase (glutamine-hydrolysing): A0W34_17090.
  ITP <=> IMP. ITP + H2O <=> IMP + Diphosphate (R00720, EC 3.6.1.66). Catalysed by XTP/dITP diphosphohydrolase: A0W34_18490; nucleoside triphosphate diphosphatase: A0W34_20595.
  ITP <=> IDP. ATP + IDP <=> ADP + ITP (R00722, EC 2.7.4.6). Catalysed by nucleoside-diphosphate kinase: A0W34_18065.
  Ethanol <=> Acetaldehyde. Ethanol + NADP+ <=> Acetaldehyde + NADPH + H+ (R00746, EC 1.1.1.2). Catalysed by alcohol dehydrogenase (NADP+): A0W34_07765.
  Ethanol <=> Acetaldehyde. Ethanol + NAD+ <=> Acetaldehyde + NADH + H+ (R00754, EC 1.1.1.1). Catalysed by S-(hydroxymethyl)glutathione dehydrogenase / alcohol dehydrogenase: A0W34_17475; alcohol dehydrogenase, propanol-preferring: A0W34_11525, A0W34_27365, A0W34_30920, A0W34_31410.
  Butanal <=> Butanoyl-CoA. Butanal + CoA + NAD+ <=> Butanoyl-CoA + NADH + H+ (R01172, EC 1.2.1.10). Catalysed by acetaldehyde dehydrogenase: A0W34_03900, A0W34_27780.
  Deoxycytidine <=> dCMP. dCMP + H2O <=> Deoxycytidine + Orthophosphate (R01664, EC 3.1.3.5). Catalysed by 5'-nucleotidase: A0W34_01585, A0W34_07045; 5'-nucleotidase: A0W34_07155.
  (R)-S-Lactoylglutathione <=> (R)-Lactate. (R)-S-Lactoylglutathione + H2O <=> Glutathione + (R)-Lactate (R01736, EC 3.1.2.6). Catalysed by hydroxyacylglutathione hydrolase: A0W34_13940.
  Quinate <=> 3-Dehydroquinate. Quinate + NAD+ <=> 3-Dehydroquinate + NADH + H+ (R01872, EC 1.1.1.24). Catalysed by quinate/shikimate dehydrogenase (NAD+): A0W34_18120, A0W34_22620.
  Imidazole-4-acetaldehyde <=> Imidazole-4-acetate. Imidazole-4-acetaldehyde + NAD+ + H2O <=> Imidazole-4-acetate + NADH + H+ (R04065, EC 1.2.1.3). Catalysed by aldehyde dehydrogenase (NAD+): A0W34_02705, A0W34_05250, A0W34_16150, A0W34_23760, A0W34_29525, A0W34_30045, A0W34_30215, A0W34_30360.
  Nicotinamide-beta-riboside <=> Nicotinamide. Nicotinamide-beta-riboside + Orthophosphate <=> Nicotinamide + alpha-D-Ribose 1-phosphate (R02294, EC 2.4.2.1). Catalysed by purine-nucleoside phosphorylase: A0W34_10220.
  Nicotinamide-beta-riboside <=> Nicotinamide D-ribonucleotide. Nicotinamide D-ribonucleotide + H2O <=> Nicotinamide-beta-riboside + Orthophosphate (R02323, EC 3.1.3.5). Catalysed by 5'-nucleotidase: A0W34_01585, A0W34_07045; 5'-nucleotidase: A0W34_07155.
  Nicotinamide D-ribonucleotide <=> NAD+. NAD+ + H2O <=> AMP + Nicotinamide D-ribonucleotide (R00103, EC 3.6.1.22, 3.6.1.9). Catalysed by NAD+ diphosphatase: A0W34_10960; nucleoside triphosphate diphosphatase: A0W34_20595.
  Nicotinamide D-ribonucleotide <=> NAD+. ATP + Nicotinamide D-ribonucleotide <=> Diphosphate + NAD+ (R00137, EC 2.7.7.18). Catalysed by nicotinate-nucleotide adenylyltransferase: A0W34_17965.
  Nicotinamide D-ribonucleotide <=> Nicotinate D-ribonucleotide. Nicotinamide D-ribonucleotide + H2O <=> Nicotinate D-ribonucleotide + Ammonia (R02322, EC 3.5.1.42). Catalysed by nicotinamide-nucleotide amidase: A0W34_12945, A0W34_27730.
  Deoxyuridine <=> dUMP. dUMP + H2O <=> Deoxyuridine + Orthophosphate (R02102, EC 3.1.3.5). Catalysed by 5'-nucleotidase: A0W34_01585, A0W34_07045; 5'-nucleotidase: A0W34_07155.
  Deoxyuridine <=> Uracil. Deoxyuridine + Orthophosphate <=> Uracil + 2-Deoxy-D-ribose 1-phosphate (R02484, EC 2.4.2.1). Catalysed by purine-nucleoside phosphorylase: A0W34_10220.
  3-Oxoacyl-[acyl-carrier protein] <=> (3R)-3-Hydroxyacyl-[acyl-carrier protein]. (3R)-3-Hydroxyacyl-[acyl-carrier protein] + NADP+ <=> 3-Oxoacyl-[acyl-carrier protein] + NADPH + H+ (R02767, EC 1.1.1.100). Catalysed by 3-oxoacyl-[acyl-carrier protein] reductase: A0W34_30470.
  UDP-N-acetylmuramoyl-L-alanine <=> UDP-N-acetylmuramoyl-L-alanyl-D-glutamate. ATP + UDP-N-acetylmuramoyl-L-alanine + D-Glutamate <=> ADP + Orthophosphate + UDP-N-acetylmuramoyl-L-alanyl-D-glutamate (R02783, EC 6.3.2.9). Catalysed by UDP-N-acetylmuramoylalanine--D-glutamate ligase: murD (A0W34_16855).
  XTP <=> Xanthosine 5'-phosphate. XTP + H2O <=> Xanthosine 5'-phosphate + Diphosphate (R02720, EC 3.6.1.66). Catalysed by XTP/dITP diphosphohydrolase: A0W34_18490.
  Vinylacetyl-CoA <=> Crotonoyl-CoA (R03031, EC 5.3.3.3). Catalysed by 4-hydroxybutyryl-CoA dehydratase / vinylacetyl-CoA-Delta-isomerase: A0W34_29935.
  3-Mercaptolactate <=> Mercaptopyruvate. 3-Mercaptolactate + NAD+ <=> Mercaptopyruvate + NADH + H+ (R03104, EC 1.1.1.27). Catalysed by L-lactate dehydrogenase: A0W34_20180.
  4-Trimethylammoniobutanal <=> 4-Trimethylammoniobutanoate. 4-Trimethylammoniobutanal + NAD+ + H2O <=> 4-Trimethylammoniobutanoate + NADH + H+ (R03283, EC 1.2.1.3). Catalysed by aldehyde dehydrogenase (NAD+): A0W34_02705, A0W34_05250, A0W34_16150, A0W34_23760, A0W34_29525, A0W34_30045, A0W34_30215, A0W34_30360.
  3-Hydroxyphenylacetate <=> 3,4-Dihydroxyphenylacetate. 3-Hydroxyphenylacetate + Oxygen + NADH + H+ <=> 3,4-Dihydroxyphenylacetate + NAD+ + H2O (R03299, EC 1.14.14.9). Catalysed by 4-hydroxyphenylacetate 3-monooxygenase: A0W34_26025.
  2-Carboxy-2,5-dihydro-5-oxofuran-2-acetate <=> 3-Carboxy-cis,cis-muconate (R03307, EC 5.5.1.2). Catalysed by 3-carboxy-cis,cis-muconate cycloisomerase: A0W34_25365.
  3-Carboxy-cis,cis-muconate <=> 3,4-Dihydroxybenzoate. 3,4-Dihydroxybenzoate + Oxygen <=> 3-Carboxy-cis,cis-muconate (R01631, EC 1.13.11.3). Catalysed by protocatechuate 3,4-dioxygenase, alpha subunit: A0W34_25360; protocatechuate 3,4-dioxygenase, beta subunit: A0W34_25355.
  3-(2,3-Dihydroxyphenyl)propanoate <=> 2-Hydroxy-6-oxonona-2,4-diene-1,9-dioate. 3-(2,3-Dihydroxyphenyl)propanoate + Oxygen <=> 2-Hydroxy-6-oxonona-2,4-diene-1,9-dioate (R04376, EC 1.13.11.16). Catalysed by 2,3-dihydroxyphenylpropionate 1,2-dioxygenase: A0W34_01800.
  2-Carboxy-2,5-dihydro-5-oxofuran-2-acetate <=> 2-Oxo-2,3-dihydrofuran-5-acetate. 2-Carboxy-2,5-dihydro-5-oxofuran-2-acetate <=> 2-Oxo-2,3-dihydrofuran-5-acetate + CO2 (R03470, EC 4.1.1.44). Catalysed by 4-carboxymuconolactone decarboxylase: A0W34_16165, A0W34_20320, A0W34_31775; 3-oxoadipate enol-lactonase / 4-carboxymuconolactone decarboxylase: A0W34_25370.
  Carbamate <=> Carbamoyl phosphate. ATP + Carbamate <=> ADP + Carbamoyl phosphate (R01395, EC 6.3.5.5). Catalysed by carbamoyl-phosphate synthase large subunit: carB.
  D-Allose 6-phosphate <=> D-Allulose 6-phosphate (R09030, EC 5.3.1.6). Catalysed by ribose 5-phosphate isomerase B: A0W34_18185.
  Phylloquinone <=> Phylloquinol. Phylloquinone + NADH + H+ <=> Phylloquinol + NAD+ (R03816, EC 1.6.5.2). Catalysed by NAD(P)H dehydrogenase (quinone): A0W34_09770; NAD(P)H dehydrogenase (quinone): A0W34_07590, A0W34_21365.
  2-Hydroxyglutarate <=> 2-Hydroxyglutaryl-CoA. Acetyl-CoA + 2-Hydroxyglutarate <=> Acetate + 2-Hydroxyglutaryl-CoA (R04000, EC 2.8.3.12). Catalysed by glutaconate CoA-transferase, subunit A: A0W34_10265; glutaconate CoA-transferase, subunit B: A0W34_10260.
  3-Hydroxyisovaleryl-CoA <=> 3-Methylcrotonyl-CoA. 3-Hydroxyisovaleryl-CoA <=> 3-Methylcrotonyl-CoA + H2O (R04137, EC 4.2.1.17). Catalysed by enoyl-CoA hydratase: A0W34_11390, A0W34_18870; 3-hydroxyacyl-CoA dehydrogenase / enoyl-CoA hydratase / 3-hydroxybutyryl-CoA epimerase: A0W34_02065, A0W34_31475.
  (2S,3S)-3-Hydroxy-2-methylbutanoyl-CoA <=> 2-Methylacetoacetyl-CoA. (2S,3S)-3-Hydroxy-2-methylbutanoyl-CoA + NAD+ <=> 2-Methylacetoacetyl-CoA + NADH + H+ (R04203, EC 1.1.1.35). Catalysed by 3-hydroxyacyl-CoA dehydrogenase / enoyl-CoA hydratase / 3-hydroxybutyryl-CoA epimerase: A0W34_02065, A0W34_31475.
  (2S,3S)-3-Hydroxy-2-methylbutanoyl-CoA <=> 2-Methylbut-2-enoyl-CoA. (2S,3S)-3-Hydroxy-2-methylbutanoyl-CoA <=> 2-Methylbut-2-enoyl-CoA + H2O (R04204, EC 4.2.1.17). Catalysed by enoyl-CoA hydratase: A0W34_11390, A0W34_18870; 3-hydroxyacyl-CoA dehydrogenase / enoyl-CoA hydratase / 3-hydroxybutyryl-CoA epimerase: A0W34_02065, A0W34_31475.
  2-Methylbut-2-enoyl-CoA <=> (S)-2-Methylbutanoyl-CoA. (S)-2-Methylbutanoyl-CoA + Acceptor <=> 2-Methylbut-2-enoyl-CoA + Reduced acceptor (R03172, EC 1.3.8.7). Catalysed by acyl-CoA dehydrogenase: A0W34_01135, A0W34_12355, A0W34_26335.
  4-Hydroxyphenylethanol <=> 4-Hydroxyphenylacetaldehyde. 4-Hydroxyphenylethanol + NAD+ <=> 4-Hydroxyphenylacetaldehyde + NADH + H+ (R04304, EC 1.1.1.90). Catalysed by aryl-alcohol dehydrogenase: A0W34_23110.
  Cortolone <=> Tetrahydrocortisone. Cortolone + NAD+ <=> Tetrahydrocortisone + NADH + H+ (R04831, EC 1.1.1.53). Catalysed by 3alpha(or 20beta)-hydroxysteroid dehydrogenase: A0W34_05625, A0W34_23860, A0W34_30890.
  Cortol <=> Urocortisol. Cortol + NAD+ <=> Urocortisol + NADH + H+ (R04834, EC 1.1.1.53). Catalysed by 3alpha(or 20beta)-hydroxysteroid dehydrogenase: A0W34_05625, A0W34_23860, A0W34_30890.
  Pregnanediol <=> Pregnanolone. Pregnanediol + NAD+ <=> Pregnanolone + NADH + H+ (R04847, EC 1.1.1.53). Catalysed by 3alpha(or 20beta)-hydroxysteroid dehydrogenase: A0W34_05625, A0W34_23860, A0W34_30890.
  3-(3-Hydroxyphenyl)propanoic acid <=> 3-(2,3-Dihydroxyphenyl)propanoate. 3-(3-Hydroxyphenyl)propanoic acid + Oxygen + NADH + H+ <=> 3-(2,3-Dihydroxyphenyl)propanoate + H2O + NAD+ (R06786, EC 1.14.13.127). Catalysed by 3-(3-hydroxy-phenyl)propionate hydroxylase: A0W34_18770.
  Phenylpropanoate <=> cis-3-(Carboxy-ethyl)-3,5-cyclo-hexadiene-1,2-diol. Phenylpropanoate + Oxygen + NADH + H+ <=> cis-3-(Carboxy-ethyl)-3,5-cyclo-hexadiene-1,2-diol + NAD+ (R06782, EC 1.14.12.19). Catalysed by 3-phenylpropionate/trans-cinnamate dioxygenase ferredoxin reductase component: A0W34_03945, A0W34_18200, A0W34_29195, A0W34_29420.
  5-Hydroxyindoleacetaldehyde <=> 5-Hydroxyindoleacetate. 5-Hydroxyindoleacetaldehyde + NAD+ + H2O <=> 5-Hydroxyindoleacetate + H+ + NADH (R04903, EC 1.2.1.3). Catalysed by aldehyde dehydrogenase (NAD+): A0W34_02705, A0W34_05250, A0W34_16150, A0W34_23760, A0W34_29525, A0W34_30045, A0W34_30215, A0W34_30360.
  Se-Methyl-L-selenocysteine <=> Methaneselenol. Se-Methyl-L-selenocysteine + H2O <=> Pyruvate + Ammonia + Methaneselenol (R09366, EC 4.4.1.1). Catalysed by cystathionine gamma-lyase: A0W34_11655.
  Selenohomocysteine <=> L-Selenomethionine. Selenohomocysteine + 5-Methyltetrahydropteroyltri-L-glutamate <=> L-Selenomethionine + Tetrahydropteroyltri-L-glutamate (R09365, EC 2.1.1.14). Catalysed by 5-methyltetrahydropteroyltriglutamate--homocysteine methyltransferase: A0W34_22740.
  L-Selenomethionine <=> Methaneselenol. L-Selenomethionine + H2O <=> Methaneselenol + Ammonia + 2-Oxobutanoate (R04770, EC 4.4.1.1). Catalysed by cystathionine gamma-lyase: A0W34_11655.
  trans-3-Chloroacrylic acid <=> trans-3-Chloroallyl aldehyde. trans-3-Chloroallyl aldehyde + H2O <=> trans-3-Chloroacrylic acid + 2 H+ (R05237, EC 1.2.1.3). Catalysed by aldehyde dehydrogenase (NAD+): A0W34_02705, A0W34_05250, A0W34_16150, A0W34_23760, A0W34_29525, A0W34_30045, A0W34_30215, A0W34_30360.
  trans-3-Chloroallyl aldehyde <=> trans-3-Chloro-2-propene-1-ol. trans-3-Chloro-2-propene-1-ol + NAD+ <=> trans-3-Chloroallyl aldehyde + NADH + H+ (R05233, EC 1.1.1.1). Catalysed by S-(hydroxymethyl)glutathione dehydrogenase / alcohol dehydrogenase: A0W34_17475; alcohol dehydrogenase, propanol-preferring: A0W34_11525, A0W34_27365, A0W34_30920, A0W34_31410.
  cis-3-Chloroacrylic acid <=> cis-3-Chloroallyl aldehyde. cis-3-Chloroallyl aldehyde + H2O <=> cis-3-Chloroacrylic acid + 2 H+ (R05238, EC 1.2.1.3). Catalysed by aldehyde dehydrogenase (NAD+): A0W34_02705, A0W34_05250, A0W34_16150, A0W34_23760, A0W34_29525, A0W34_30045, A0W34_30215, A0W34_30360.
  cis-3-Chloroallyl aldehyde <=> cis-3-Chloro-2-propene-1-ol. cis-3-Chloro-2-propene-1-ol + NAD+ <=> cis-3-Chloroallyl aldehyde + NADH + H+ (R05234, EC 1.1.1.1). Catalysed by S-(hydroxymethyl)glutathione dehydrogenase / alcohol dehydrogenase: A0W34_17475; alcohol dehydrogenase, propanol-preferring: A0W34_11525, A0W34_27365, A0W34_30920, A0W34_31410.
  Chloroacetic acid <=> Chloroacetaldehyde. Chloroacetaldehyde + NAD+ + H2O <=> Chloroacetic acid + NADH + H+ (R05286, EC 1.2.1.3). Catalysed by aldehyde dehydrogenase (NAD+): A0W34_02705, A0W34_05250, A0W34_16150, A0W34_23760, A0W34_29525, A0W34_30045, A0W34_30215, A0W34_30360.
  2-Chloromaleylacetate <=> 2-Maleylacetate. 2-Chloromaleylacetate + NADH <=> 2-Maleylacetate + NAD+ + Cl- (R05355, EC 1.3.1.32). Catalysed by maleylacetate reductase: A0W34_04170.
  2-Fluorobenzoate <=> 2-Fluorocyclohexadiene-cis,cis-1,2-diol-1-carboxylate. 2-Fluorobenzoate + NADH + H+ + Oxygen <=> 2-Fluorocyclohexadiene-cis,cis-1,2-diol-1-carboxylate + NAD+ (R08100, EC 1.14.12.10). Catalysed by benzoate/toluate 1,2-dioxygenase subunit alpha: A0W34_26030; benzoate/toluate 1,2-dioxygenase subunit beta: A0W34_26035; benzoate/toluate 1,2-dioxygenase reductase component: A0W34_26040.
  3-Fluorobenzoate <=> 5-Fluorocyclohexadiene-cis,cis-1,2-diol-1-carboxylate. 3-Fluorobenzoate + NADH + H+ + Oxygen <=> 5-Fluorocyclohexadiene-cis,cis-1,2-diol-1-carboxylate + NAD+ (R08109, EC 1.14.12.10). Catalysed by benzoate/toluate 1,2-dioxygenase subunit alpha: A0W34_26030; benzoate/toluate 1,2-dioxygenase subunit beta: A0W34_26035; benzoate/toluate 1,2-dioxygenase reductase component: A0W34_26040.
  5-Fluorocyclohexadiene-cis,cis-1,2-diol-1-carboxylate <=> 4-Fluorocatechol. 5-Fluorocyclohexadiene-cis,cis-1,2-diol-1-carboxylate + NAD+ <=> 4-Fluorocatechol + NADH + CO2 + H+ (R08112, EC 1.3.1.25). Catalysed by dihydroxycyclohexadiene carboxylate dehydrogenase: benD.
  4-Fluorocatechol <=> 3-Fluoro-cis,cis-muconate. 4-Fluorocatechol + Oxygen <=> 3-Fluoro-cis,cis-muconate (R08115, EC 1.13.11.1). Catalysed by catechol 1,2-dioxygenase: A0W34_26005.
  3-Fluoro-cis,cis-muconate <=> 4-Fluoromuconolactone (R08116, EC 5.5.1.1). Catalysed by muconate cycloisomerase: A0W34_26000.
  4-Fluorobenzoate <=> 4-Fluorocyclohexadiene-cis,cis-1,2-diol-1-carboxylate. 4-Fluorobenzoate + NADH + H+ + Oxygen <=> 4-Fluorocyclohexadiene-cis,cis-1,2-diol-1-carboxylate + NAD+ (R08110, EC 1.14.12.10). Catalysed by benzoate/toluate 1,2-dioxygenase subunit alpha: A0W34_26030; benzoate/toluate 1,2-dioxygenase subunit beta: A0W34_26035; benzoate/toluate 1,2-dioxygenase reductase component: A0W34_26040.
  4-Fluorocyclohexadiene-cis,cis-1,2-diol-1-carboxylate <=> 4-Fluorocatechol. 4-Fluorocyclohexadiene-cis,cis-1,2-diol-1-carboxylate + NAD+ <=> 4-Fluorocatechol + NADH + CO2 + H+ (R08113, EC 1.3.1.25). Catalysed by dihydroxycyclohexadiene carboxylate dehydrogenase: benD.
  Bilirubin <=> Biliverdin. Bilirubin + Oxidised coenzyme F420-(gamma-Glu)n <=> Biliverdin + Reduced coenzyme F420-(gamma-Glu)n (R12481, EC 1.3.98.-). Catalysed by F420H(2)-dependent biliverdin reductase: A0W34_15085.

[Other genes on the map]
  A0W34_06770: steroid delta-isomerase [K01822; EC 5.3.3.1]
  A0W34_11945: hypothetical protein [K03814; EC 2.4.99.28]
  A0W34_05415: 3-oxoacyl-ACP synthase [K11608; EC 2.3.1.301]

[Modules complete in this genome]
  Valine/isoleucine biosynthesis, pyruvate => valine / 2-oxobutanoate => isoleucine (M00019)
  Cysteine biosynthesis, serine => cysteine (M00021)
  Shikimate pathway, phosphoenolpyruvate + erythrose-4P => chorismate (M00022)
  Tetrahydrofolate biosynthesis, GTP => THF (M00126)
  Histidine biosynthesis, PRPP => histidine (M00026)
  De novo purine biosynthesis, PRPP + glutamine => IMP (M00048)
  Adenine ribonucleotide biosynthesis, IMP => ADP,ATP (M00049)
  Guanine ribonucleotide biosynthesis, IMP => GDP,GTP (M00050)
  Ectoine biosynthesis, aspartate => ectoine (M00033)
  Deoxyribonucleotide biosynthesis, ADP/GDP/CDP/UDP => dATP/dGTP/dCTP/dUTP (M00053)
  beta-Oxidation, acyl-CoA synthesis (M00086)
  NADH:quinone oxidoreductase, prokaryotes (M00144)
  Succinate dehydrogenase, prokaryotes (M00149)
  Citrate cycle, first carbon oxidation, oxaloacetate => 2-oxoglutarate (M00010)
  Citrate cycle, second carbon oxidation, 2-oxoglutarate => oxaloacetate (M00011)
  Glyoxylate cycle (M00012)
  Glycolysis, core module involving three-carbon compounds (M00002)
  Gluconeogenesis, oxaloacetate => fructose-6P (M00003)
  PRPP biosynthesis, ribose-5P => PRPP (M00005)
  Glycolysis (Embden-Meyerhof pathway), glucose => pyruvate (M00001)
  NAD biosynthesis, aspartate => quinolinate => NAD (M00115)
  Pentose phosphate pathway, non-oxidative phase, fructose-6P => ribose-5P (M00007)
  Proline biosynthesis, glutamate => proline (M00015)
  Coenzyme A biosynthesis, pantothenate => CoA (M00120)
  Cobalamin biosynthesis, cobyrinate a,c-diamide => cobalamin (M00122)
  Biotin biosynthesis, pimeloyl-ACP/CoA => biotin (M00123)
  Propanoyl-CoA metabolism, propanoyl-CoA => succinyl-CoA (M00741)
  Assimilatory sulfate reduction, sulfate => H2S (M00176)
  Trans-cinnamate degradation, trans-cinnamate => acetyl-CoA (M00545)
  UDP-Glc biosynthesis, Glc => UDP-Glc (M00549)
  Galactose degradation, Leloir pathway, galactose => alpha-D-glucose-1P (M00632)
  Benzoate degradation, benzoate => catechol / methylbenzoate => methylcatechol (M00551)
  Catechol ortho-cleavage, catechol => 3-oxoadipate (M00568)
  Isoleucine biosynthesis, threonine => 2-oxobutanoate => isoleucine (M00570)
  Phosphate acetyltransferase-acetate kinase pathway, acetyl-CoA => acetate (M00579)
  Leucine biosynthesis, 2-oxoisovalerate => 2-oxoisocaproate (M00432)
  Fatty acid biosynthesis, elongation (M00083)
  CAM (Crassulacean acid metabolism), dark (M00168)
  Pyruvate oxidation, pyruvate => acetyl-CoA (M00307)
  beta-Oxidation (M00087)
  Glycogen biosynthesis, glucose-1P => glycogen/starch (M00854)
  Lipoic acid biosynthesis, plants and bacteria, octanoyl-ACP => dihydrolipoyl-E2/H (M00881)
  Pyrimidine deoxyribonucleotide biosynthesis, UDP => dTTP (M00938)
  UDP-GlcNAc biosynthesis, prokaryotes, Fru-6P => UDP-GlcNAc (M00909)
  Thiamine salvage pathway, HMP/HET => TMP (M00899)
  UDP-MurNAc biosynthesis, Fru-6P => UDP-MurNAc (M00995)
  Mycolic acid biosynthesis, meromycolic acid + alpha-carboxyacyl-CoA + trehalose => TMM => TDM/mAGP/GMM (M00887)
  UDP-Galf biosynthesis, UDP-Glc => UDP-Galf (M01004)
  Meromycolic acid biosynthesis, initiation and elongation FAS II (KasA) (M00885)
  Methylcitrate cycle (M00982)
  GDP-Man biosynthesis, Fru-6P => GDP-Man (M01000)
